SRR9274671.asm1 (Gibbons-Lab/2021_microbiome_course_data): Cell Envelope Biosynthesis
Organism: an organism or community that the file does not name
48 reactions and 22 genes.
The model file names no subsystems; reactions are grouped by the subsystem or pathway that their identifiers have in BiGG, VMH, KEGG or MetaCyc, so a group may be only a fragment of its pathway.

1. D-alanine-D-alanine ligase (reversible) (ALAALAr), EC 6.3.2.4
   2 D-Alanine + ATP <-> ADP + D-Alanyl-D-alanine + H+ + Phosphate  (cytosol)
   Genes: k141_40_9

2. UDP-N-acetylmuramoyl-L-alanyl-D-glutamyl-meso-2,6-diaminopimeloyl-D-alanyl-D-alanine synthetase (UGMDDS), EC 6.3.2.10
   D-Alanyl-D-alanine + ATP + UDP-N-acetylmuramoyl-L-alanyl-D-gamma-glutamyl-meso-2,6-diaminopimelate -> ADP + H+ + Phosphate + UDP-N-acetylmuramoyl-L-alanyl-D-glutamyl-meso-2,6-diaminopimeloyl-D-alanyl-D-alanine  (cytosol)
   Genes: k141_35_132

3. Phospho-N-acetylmuramoyl-pentapeptide-transferase (meso-2,6-diaminopimelate) (PAPPT3), EC 2.7.8.13
   Undecaprenyl phosphate + UDP-N-acetylmuramoyl-L-alanyl-D-glutamyl-meso-2,6-diaminopimeloyl-D-alanyl-D-alanine -> Undecaprenyl-diphospho-N-acetylmuramoyl-L-alanyl-D-glutamyl-meso-2,6-diaminopimeloyl-D-alanyl-D-alanine + UMP  (cytosol)
   Genes: k141_35_131

4. UDP-N-acetylglucosamine-N-acetylmuramyl-(pentapeptide)pyrophosphoryl-undecaprenol N-acetylglucosamine transferase (UAGPT3), EC 2.4.1.227
   UDP-N-acetyl-D-glucosamine + Undecaprenyl-diphospho-N-acetylmuramoyl-L-alanyl-D-glutamyl-meso-2,6-diaminopimeloyl-D-alanyl-D-alanine -> H+ + Undecaprenyl-diphospho-N-acetylmuramoyl-(N-acetylglucosamine)-L-ala-D-glu-meso-2,6-diaminopimeloyl-D-ala-D-ala + UDP  (cytosol)
   Genes: k141_35_128

5. Fatty-acid-CoA ligase (decanoate transport via vectoral Co-A coupling) (FACOAL100t2pp)
   ATP [cytosol] + Coenzyme A [cytosol] + Decanoate (n-C10:0) [periplasm] + H+ [periplasm] -> AMP [cytosol] + Decanoyl-CoA (n-C10:0CoA) [cytosol] + H+ [cytosol] + Diphosphate [cytosol]
   Genes: k141_40_101 or k141_58_77

6. Fatty-acid-CoA thioesterase (decanoate) (FACOAE100), EC 3.1.2.2
   Decanoyl-CoA (n-C10:0CoA) + H2O -> Coenzyme A + Decanoate (n-C10:0) + H+  (cytosol)
   Genes: k141_49_40

7. Fatty-acid-CoA ligase (dodecanoate transport via vectoral Co-A coupling) (FACOAL120t2pp)
   ATP [cytosol] + Coenzyme A [cytosol] + Dodecanoate (n-C12:0) [periplasm] + H+ [periplasm] -> AMP [cytosol] + Dodecanoyl-CoA (n-C12:0CoA) [cytosol] + H+ [cytosol] + Diphosphate [cytosol]
   Genes: k141_40_101 or k141_58_77

8. Fatty-acid-CoA thioesterase (dodecanoate) (FACOAE120), EC 3.1.2.2
   Dodecanoyl-CoA (n-C12:0CoA) + H2O -> Coenzyme A + Dodecanoate (n-C12:0) + H+  (cytosol)
   Genes: k141_49_40

9. Acyl-[acyl-carrier-protein] synthetase  (n-C12:0) (AACPS7), EC 6.2.1.
   Acyl carrier protein + ATP + Dodecanoate (n-C12:0) -> AMP + Dodecanoyl-ACP (n-C12:0ACP) + Diphosphate  (cytosol)
   Genes: k141_40_101

10. Fatty-acyl-ACP hydrolase (FA120ACPHi), EC 3.1.2.21
   Dodecanoyl-ACP (n-C12:0ACP) + H2O -> Acyl carrier protein + Dodecanoate (n-C12:0) + H+  (cytosol)
   Genes: k141_48_7

11. Acyl-[acyl-carrier-protein] synthetase  (n-C14:1) (AACPS2), EC 6.2.1.20
   Acyl carrier protein + ATP + Tetradecenoate (n-C14:1) -> AMP + Diphosphate + Cis-tetradec-7-enoyl-[acyl-carrier protein] (n-C14:1)  (cytosol)
   Genes: k141_40_101

12. Fatty-acyl-ACP hydrolase (FA141ACPHi), EC 3.1.2.14
   H2O + Cis-tetradec-7-enoyl-[acyl-carrier protein] (n-C14:1) -> Acyl carrier protein + H+ + Tetradecenoate (n-C14:1)  (cytosol)
   Genes: k141_48_7

13. Acyl-[acyl-carrier-protein] synthetase  (n-C16:1) (AACPS4)
   Acyl carrier protein + ATP + Hexadecenoate (n-C16:1) -> AMP + Cis-hexadec-9-enoyl-[acyl-carrier protein] (n-C16:1) + Diphosphate  (cytosol)
   Genes: k141_40_101

14. Fatty-acyl-ACP hydrolase (FA161ACPHi), EC 3.1.2.14
   H2O + Cis-hexadec-9-enoyl-[acyl-carrier protein] (n-C16:1) -> Acyl carrier protein + H+ + Hexadecenoate (n-C16:1)  (cytosol)
   Genes: k141_48_7

15. Acyl-[acyl-carrier-protein] synthetase  (n-C8:0) (AACPS9), EC 6.2.1.
   Acyl carrier protein + ATP + Octanoate (n-C8:0) -> AMP + Octanoyl-ACP (n-C8:0ACP) + Diphosphate  (cytosol)
   Genes: k141_40_101

16. Fatty-acyl-ACP hydrolase (FA80ACPHi), EC 3.1.2.21
   H2O + Octanoyl-ACP (n-C8:0ACP) -> Acyl carrier protein + H+ + Octanoate (n-C8:0)  (cytosol)

17. Fatty-acid-CoA ligase (tetradecanoate transport via vectoral Co-A coupling) (FACOAL140t2pp)
   ATP [cytosol] + Coenzyme A [cytosol] + H+ [periplasm] + Tetradecanoate (n-C14:0) [periplasm] -> AMP [cytosol] + H+ [cytosol] + Diphosphate [cytosol] + Tetradecanoyl-CoA (n-C14:0CoA) [cytosol]
   Genes: k141_40_101 or k141_58_77

18. Fatty-acid-CoA thioesterase (tetradecanoate) (FACOAE140), EC 3.1.2.2
   H2O + Tetradecanoyl-CoA (n-C14:0CoA) -> Coenzyme A + H+ + Tetradecanoate (n-C14:0)  (cytosol)
   Genes: k141_49_40

19. Fatty-acid-CoA ligase (tetradecenoate transport via vectoral Co-A coupling) (FACOAL141t2pp)
   ATP [cytosol] + Coenzyme A [cytosol] + H+ [periplasm] + Tetradecenoate (n-C14:1) [periplasm] -> AMP [cytosol] + H+ [cytosol] + Diphosphate [cytosol] + Tetradecenoyl-CoA (n-C14:1CoA) [cytosol]
   Genes: k141_40_101 or k141_58_77

20. Fatty-acid-CoA thioesterase (tetradecenoate) (FACOAE141)
   H2O + Tetradecenoyl-CoA (n-C14:1CoA) -> Coenzyme A + H+ + Tetradecenoate (n-C14:1)  (cytosol)
   Genes: k141_49_40

21. Fatty-acid-CoA ligase (hexadecanoate transport via vectoral Co-A coupling) (FACOAL160t2pp)
   ATP [cytosol] + Coenzyme A [cytosol] + H+ [periplasm] + Hexadecanoate (n-C16:0) [periplasm] -> AMP [cytosol] + H+ [cytosol] + Palmitoyl-CoA (n-C16:0CoA) [cytosol] + Diphosphate [cytosol]
   Genes: k141_40_101 or k141_58_77

22. Fatty-acid-CoA thioesterase (hexadecanoate) (FACOAE160), EC 3.1.2.2, 3.1.2.22
   H2O + Palmitoyl-CoA (n-C16:0CoA) -> Coenzyme A + H+ + Hexadecanoate (n-C16:0)  (cytosol)
   Genes: k141_49_40

23. Fatty-acid-CoA ligase (hexadecenoate transport via vectoral Co-A coupling) (FACOAL161t2pp)
   ATP [cytosol] + Coenzyme A [cytosol] + H+ [periplasm] + Hexadecenoate (n-C16:1) [periplasm] -> AMP [cytosol] + H+ [cytosol] + Hexadecenoyl-CoA (n-C16:1CoA) [cytosol] + Diphosphate [cytosol]
   Genes: k141_40_101 or k141_58_77

24. Fatty-acid-CoA thioesterase (hexadecenoate) (FACOAE161)
   H2O + Hexadecenoyl-CoA (n-C16:1CoA) -> Coenzyme A + H+ + Hexadecenoate (n-C16:1)  (cytosol)
   Genes: k141_49_40

25. Fatty-acid-CoA ligase (octadecanoate transport via vectoral Co-A coupling) (FACOAL180t2pp)
   ATP [cytosol] + Coenzyme A [cytosol] + H+ [periplasm] + Octadecanoate (n-C18:0) [periplasm] -> AMP [cytosol] + H+ [cytosol] + Diphosphate [cytosol] + Stearoyl-CoA (n-C18:0CoA) [cytosol]
   Genes: k141_40_101 or k141_58_77

26. Fatty-acid-CoA thioesterase (octadecanoate) (FACOAE180), EC 3.1.2.2
   H2O + Stearoyl-CoA (n-C18:0CoA) -> Coenzyme A + H+ + Octadecanoate (n-C18:0)  (cytosol)
   Genes: k141_49_40

27. Fatty-acid-CoA ligase (octadecenoate transport via vectoral Co-A coupling) (FACOAL181t2pp)
   ATP [cytosol] + Coenzyme A [cytosol] + H+ [periplasm] + Octadecenoate (n-C18:1) [periplasm] -> AMP [cytosol] + H+ [cytosol] + Octadecenoyl-CoA (n-C18:1CoA) [cytosol] + Diphosphate [cytosol]
   Genes: k141_40_101 or k141_58_77

28. Fatty-acid-CoA thioesterase (octadecenoate) (FACOAE181)
   H2O + Octadecenoyl-CoA (n-C18:1CoA) -> Coenzyme A + H+ + Octadecenoate (n-C18:1)  (cytosol)
   Genes: k141_49_40

29. Fatty-acid-CoA ligase (hexanoate transport via vectoral Co-A coupling) (FACOAL60t2pp)
   ATP [cytosol] + Coenzyme A [cytosol] + H+ [periplasm] + Hexanoate (n-C6:0) [periplasm] -> AMP [cytosol] + H+ [cytosol] + Hexanoyl-CoA (n-C6:0CoA) [cytosol] + Diphosphate [cytosol]
   Genes: k141_40_101 or k141_58_77

30. Fatty-acid-CoA thioesterase (hexanoate) (FACOAE60)
   H2O + Hexanoyl-CoA (n-C6:0CoA) -> Coenzyme A + H+ + Hexanoate (n-C6:0)  (cytosol)
   Genes: k141_49_40

31. Fatty-acid-CoA ligase (octanoate transport via vectoral Co-A coupling) (FACOAL80t2pp)
   ATP [cytosol] + Coenzyme A [cytosol] + H+ [periplasm] + Octanoate (n-C8:0) [periplasm] -> AMP [cytosol] + H+ [cytosol] + Octanoyl-CoA (n-C8:0CoA) [cytosol] + Diphosphate [cytosol]
   Genes: k141_40_101 or k141_58_77

32. Fatty-acid-CoA thioesterase (octanoate) (FACOAE80)
   H2O + Octanoyl-CoA (n-C8:0CoA) -> Coenzyme A + H+ + Octanoate (n-C8:0)  (cytosol)
   Genes: k141_49_40

33. Glucosamine-1-phosphate N-acetyltransferase (G1PACT), EC 2.3.1.157, 2.3.1.4
   Acetyl-CoA + D-Glucosamine 1-phosphate -> N-Acetyl-D-glucosamine 1-phosphate + Coenzyme A + H+  (cytosol)
   Genes: k141_44_10

34. UDP-N-acetylglucosamine diphosphorylase (UAGDP), EC 2.7.7.23
   N-Acetyl-D-glucosamine 1-phosphate + H+ + UTP -> Diphosphate + UDP-N-acetyl-D-glucosamine  (cytosol)
   Genes: k141_44_10

35. UDP-N-acetylglucosamine 1-carboxyvinyltransferase (UAGCVT), EC 2.5.1.7
   Phosphoenolpyruvate + UDP-N-acetyl-D-glucosamine -> Phosphate + UDP-N-acetyl-3-O-(1-carboxyvinyl)-D-glucosamine  (cytosol)
   Genes: k141_17_24

36. UDP-N-acetylenolpyruvoylglucosamine reductase (UAPGR), EC 1.3.1.98
   H+ + Nicotinamide adenine dinucleotide phosphate - reduced + UDP-N-acetyl-3-O-(1-carboxyvinyl)-D-glucosamine -> Nicotinamide adenine dinucleotide phosphate + UDP-N-acetylmuramate  (cytosol)
   Genes: k141_43_39

37. UDP-N-acetylmuramoyl-L-alanine synthetase (UAMAS), EC 6.3.2.8
   L-Alanine + ATP + UDP-N-acetylmuramate -> ADP + H+ + Phosphate + UDP-N-acetylmuramoyl-L-alanine  (cytosol)
   Genes: k141_35_127

38. UDP-N-acetylmuramoyl-L-alanyl-D-glutamate synthetase (UAMAGS), EC 6.3.2.9
   ATP + D-Glutamate + UDP-N-acetylmuramoyl-L-alanine -> ADP + H+ + Phosphate + UDP-N-acetylmuramoyl-L-alanyl-D-glutamate  (cytosol)
   Genes: k141_35_130

39. UDP-N-acetylmuramoyl-L-alanyl-D-glutamyl-meso-2,6-diaminopimelate synthetase (UAAGDS), EC 6.3.2.13
   Meso-2,6-Diaminoheptanedioate + ATP + UDP-N-acetylmuramoyl-L-alanyl-D-glutamate -> ADP + H+ + Phosphate + UDP-N-acetylmuramoyl-L-alanyl-D-gamma-glutamyl-meso-2,6-diaminopimelate  (cytosol)
   Genes: k141_35_130 or k141_35_132 or k141_35_94

40. UTP-glucose-1-phosphate uridylyltransferase (irreversible) (GALUi), EC 2.7.7.64, 2.7.7.9
   D-Glucose 1-phosphate + H+ + UTP -> Diphosphate + UDPglucose  (cytosol)
   Genes: k141_28_103 or k141_61_69

41. Glutamine-fructose-6-phosphate transaminase (GF6PTA), EC 2.6.1.16
   D-Fructose 6-phosphate + L-Glutamine -> D-Glucosamine 6-phosphate + L-Glutamate  (cytosol)
   Genes: k141_13_11

42. Phosphoglucosamine mutase (PGAMT), EC 5.4.2.10
   D-Glucosamine 1-phosphate <-> D-Glucosamine 6-phosphate  (cytosol)
   Genes: k141_13_23

43. Glutamate racemase (GLUR), EC 5.1.1.3
   D-Glutamate <-> L-Glutamate  (cytosol)
   Genes: k141_64_51

44. Myo-inositol 1-phosphatase (MI1PP), EC 3.1.3.25
   H2O + 1D-myo-Inositol 1-phosphate -> Myo-Inositol + Phosphate  (cytosol)
   Genes: k141_15_53

45. Undecaprenyl-diphosphatase (UDCPDP)
   H2O + Undecaprenyl diphosphate -> H+ + Phosphate + Undecaprenyl phosphate  (cytosol)
   Genes: k141_28_85

46. Undecaprenyl-diphosphatase (periplasm) (UDCPDPex)
   H2O + Undecaprenyl diphosphate -> H+ + Phosphate + Undecaprenyl phosphate  (extracellular space)
   Genes: k141_28_85

47. GDP-mannose phyrophosphatase (GDPMNP), EC 3.6.1.-, 3.6.1.21
   GDP-D-mannose + H2O -> GMP + 2 H+ + D-Mannose 1-phosphate  (cytosol)

48. Mannose-1-phosphate guanylyltransferase (GDP) (MAN1PT2), EC 2.7.7.22
   GDP + H+ + D-Mannose 1-phosphate -> GDP-D-mannose + Phosphate  (cytosol)
   Genes: k141_58_69 or k141_61_69